Plant polysaccharide degradation in Escherichia coli P0304816 4
Subsystem of AGORA2 Escherichia coli P0304816 4, a genome-scale metabolic model of Escherichia coli P0304816 4, version 2.01. It holds 3 reactions and 1 gene.

1. a-galactosidase (melibiose) (GALS3), EC 3.2.1.22
   H2O + Melibiose -> D-Galactose + D-glucose  (cytosol)
   Genes: ECP03048164_RS24380
   MetaNetX MNXR93706

2. a-galactosidase (stachyose) (STYSGH), EC 3.2.1.22
   H2O + Stachyose <-> D-Galactose + Raffinose  (cytosol)
   Genes: ECP03048164_RS24380
   MetaNetX MNXR35877

3. Raffinose galactohydrolase (RAFGH), EC 3.2.1.22
   H2O + Raffinose -> D-Galactose + Sucrose  (cytosol)
   Genes: ECP03048164_RS24380
   MetaNetX MNXR32322